Phenylalanine, tyrosine and tryptophan biosynthesis in Schleiferilactobacillus harbinensis
Subsystem of Lactobacillus harbinensis strain BM-LH14723 (Tjmoutinho/Lactobacillus), a genome-scale metabolic model of Schleiferilactobacillus harbinensis. It holds 3 reactions and 5 genes.
The model file names no subsystems; reactions are grouped by the subsystem or pathway that their identifiers have in BiGG, VMH, KEGG or MetaCyc, so a group may be only a fragment of its pathway.

1. (1S,2R)-1-C-(indol-3-yl)glycerol 3-phosphate D-glyceraldehyde-3-phosphate-lyase, EC 4.1.2.8, 4.2.1.20
   Indoleglycerol phosphate <=> Glyceraldehyde3-phosphate + indol  (cytosol)
   Genes: (304207_._4_._peg_._43 or 304207_._4_._peg_._492) and (304207_._4_._peg_._44 or 304207_._4_._peg_._493)

2. L-serine hydro-lyase (adding indole; L-tryptophan-forming), EC 4.2.1.122, 4.2.1.20
   L-Serine + indol => H2O + L-Tryptophan  (cytosol)
   Genes: (304207_._4_._peg_._43 or 304207_._4_._peg_._492) and (304207_._4_._peg_._44 or 304207_._4_._peg_._493)

3. 5-O-(1-Carboxyvinyl)-3-phosphoshikimate phosphate-lyase (chorismate-forming), EC 4.2.3.5
   5-O--1-Carboxyvinyl-3-phosphoshikimate => Phosphate + Chorismate  (cytosol)
   Genes: 304207_._4_._peg_._2391